Pathway: Inositol phosphate metabolism - Pseudomonas sp. SD17-1
KEGG pathway psdd00562
Organism: Pseudomonas sp. SD17-1 (Prokaryotes > Bacteria > other Gammaproteobacteria > Pseudomonas)
The steps and any description are KEGG's general ones. This genome's genes are matched to them by orthology.
Only part of this genome's gene assignments is listed here.
Class: Metabolism > Carbohydrate metabolism

Reactions
1D-myo-Inositol 3-phosphate => myo-Inositol. 1D-myo-Inositol 3-phosphate + H2O <=> myo-Inositol + Orthophosphate (R01187, EC 3.1.3.25). Catalysed by myo-inositol-1(or 4)-monophosphatase: suhB (N0B28_04805).
Inositol 1-phosphate => myo-Inositol. Inositol 1-phosphate + H2O <=> myo-Inositol + Orthophosphate (R01185, EC 3.1.3.25). Catalysed by myo-inositol-1(or 4)-monophosphatase: suhB.
3-Oxopropanoate => Acetyl-CoA. 3-Oxopropanoate + CoA + NAD+ <=> Acetyl-CoA + CO2 + NADH + H+ (R00705, EC 1.2.1.18, 1.2.1.27). Catalysed by malonate-semialdehyde dehydrogenase (acetylating) / methylmalonate-semialdehyde dehydrogenase: N0B28_03070.
3-Oxopropanoate => Acetyl-CoA. 3-Oxopropanoate + CoA + NADP+ <=> Acetyl-CoA + CO2 + NADPH + H+ (R00706, EC 1.2.1.18). Catalysed by malonate-semialdehyde dehydrogenase (acetylating) / methylmalonate-semialdehyde dehydrogenase: N0B28_03070.
Glycerone phosphate => D-Glyceraldehyde 3-phosphate. D-Glyceraldehyde 3-phosphate <=> Glycerone phosphate (R01015, EC 5.3.1.1). Catalysed by triosephosphate isomerase (TIM): tpiA (N0B28_22520).
myo-Inositol 4-phosphate => myo-Inositol. myo-Inositol 4-phosphate + H2O <=> myo-Inositol + Orthophosphate (R01186, EC 3.1.3.25). Catalysed by myo-inositol-1(or 4)-monophosphatase: suhB.
